DL (cumbof/muODE): protocatechuate degradation I (meta-cleavage pathway)
Organism: an organism or community that the file does not name
4 reactions and 3 genes.

1. oxaloacetate carboxy-lyase (pyruvate-forming), EC 4.1.1.112
   H+ + Oxaloacetate -> CO2 + Pyruvate  (cytosol)
   Genes: CP102280_1_1560 or CP102280_1_1561 or CP102280_1_1798

2. D-4-Hydroxy-2-oxoglutarate glyoxylate-lyase, EC 4.1.1.112
   (2R)-2-hydroxy-4-oxopentanedioate <-> Pyruvate + Glyoxalate  (cytosol)
   Genes: CP102280_1_1560 or CP102280_1_1561

3. 2-Hydroxyethylenedicarboxylate carboxy-lyase (pyruvate-forming), EC 4.1.1.112
   H+ + enol-Oxaloacetate -> CO2 + Pyruvate  (cytosol)
   Genes: CP102280_1_1560 or CP102280_1_1561

4. methyloxaloacetate carboxy-lyase (2-oxobutanoate-forming), EC 4.1.1.112
   H+ + Methyloxaloacetate -> CO2 + 2-Oxobutyrate  (cytosol)
   Genes: CP102280_1_1560 or CP102280_1_1561